A KEGG organism pathway
Organism: vog
Derived from the reference map by orthology, which does not show that the pathway is active here.

Reaction sequence 1
1. Acetyl-CoA + Oxaloacetate <=> Citrate. Citrate + CoA <=> Acetyl-CoA + H2O + Oxaloacetate (R00351, EC 2.3.3.1). Catalysed by citrate synthase: gltA (LCH97_08415).
2. Citrate <=> cis-Aconitate. Citrate <=> cis-Aconitate + H2O (R01325, EC 4.2.1.3). Catalysed by aconitate hydratase 2 / 2-methylisocitrate dehydratase: acnB (LCH97_05440).
3. cis-Aconitate <=> Isocitrate. Isocitrate <=> cis-Aconitate + H2O (R01900, EC 4.2.1.3). Catalysed by aconitate hydratase 2 / 2-methylisocitrate dehydratase: acnB.
4. Isocitrate => Glyoxylate. Isocitrate <=> Succinate + Glyoxylate (R00479, EC 4.1.3.1). Catalysed by isocitrate/methylisocitrate lyase: aceA (LCH97_08875).
5. Acetyl-CoA + Glyoxylate <=> (S)-Malate. (S)-Malate + CoA <=> Acetyl-CoA + H2O + Glyoxylate (R00472, EC 2.3.3.9). Catalysed by malate synthase: LCH97_01920, aceB (LCH97_08885).
6. (S)-Malate <=> Oxaloacetate. (S)-Malate + NAD+ <=> Oxaloacetate + NADH + H+ (R00342, EC 1.1.1.37). Catalysed by malate dehydrogenase: LCH97_08450.

Further reactions
Acetyl-CoA => Acetoacetyl-CoA. 2 Acetyl-CoA <=> CoA + Acetoacetyl-CoA (R00238, EC 2.3.1.9). Catalysed by acetyl-CoA C-acetyltransferase: LCH97_01450, LCH97_02225, LCH97_06585.
Acetoacetyl-CoA => (R)-3-Hydroxybutanoyl-CoA. (R)-3-Hydroxybutanoyl-CoA + NADP+ <=> Acetoacetyl-CoA + NADPH + H+ (R01977, EC 1.1.1.36). Catalysed by acetoacetyl-CoA reductase: LCH97_02890.
(R)-3-Hydroxybutanoyl-CoA => Crotonoyl-CoA. (R)-3-Hydroxybutanoyl-CoA <=> Crotonoyl-CoA + H2O (R03027, EC 4.2.1.55). Catalysed by 3-hydroxybutyryl-CoA dehydratase: LCH97_09640.
2-Phosphoglycolate => Glycolate. 2-Phosphoglycolate + H2O <=> Glycolate + Orthophosphate (R01334, EC 3.1.3.18). Catalysed by phosphoglycolate phosphatase: LCH97_01165, LCH97_05310.
Glycine => L-Serine. 5,10-Methylenetetrahydrofolate + Glycine + H2O <=> Tetrahydrofolate + L-Serine (R00945, EC 2.1.2.1). Catalysed by glycine hydroxymethyltransferase: LCH97_01995, LCH97_07415.
Hydroxypyruvate => D-Glycerate. D-Glycerate + NAD+ <=> Hydroxypyruvate + NADH + H+ (R01388, EC 1.1.1.29, 1.1.1.81). Catalysed by glycerate dehydrogenase: LCH97_16785; glyoxylate/hydroxypyruvate reductase: LCH97_09115.
Hydroxypyruvate => D-Glycerate. D-Glycerate + NADP+ <=> Hydroxypyruvate + NADPH + H+ (R01392, EC 1.1.1.79, 1.1.1.81). Catalysed by glyoxylate/hydroxypyruvate reductase: LCH97_09115.
Glycine => Ammonia. Glycine + Tetrahydrofolate + NAD+ <=> 5,10-Methylenetetrahydrofolate + Ammonia + CO2 + NADH + H+ (R01221, EC 1.4.1.27). Catalysed by glycine cleavage system P protein (glycine dehydrogenase): gcvP (LCH97_07835); dihydrolipoyl dehydrogenase: lpdA (LCH97_08400), lpdA (LCH97_11825); glycine cleavage system T protein (aminomethyltransferase): gcvT (LCH97_07845); glycine cleavage system H protein: gcvH (LCH97_07840).
Formate <=> CO2. Formate + NAD+ <=> H+ + CO2 + NADH (R00519, EC 1.17.1.9). Catalysed by formate dehydrogenase major subunit: fdnG (LCH97_05030); formate dehydrogenase iron-sulfur subunit: fdxH (LCH97_05035); formate dehydrogenase subunit gamma: LCH97_05040.
Glycolate <=> Glyoxylate. Glycolate + NADP+ <=> Glyoxylate + NADPH + H+ (R00465, EC 1.1.1.79). Catalysed by glyoxylate/hydroxypyruvate reductase: LCH97_09115.
Glycolate <=> Glyoxylate. Glycolate + NAD+ <=> Glyoxylate + NADH + H+ (R00717, EC 1.1.1.29). Catalysed by glycerate dehydrogenase: LCH97_16785.
L-Glutamate => L-Glutamine. ATP + L-Glutamate + Ammonia <=> ADP + Orthophosphate + L-Glutamine (R00253, EC 6.3.1.2). Catalysed by glutamine synthetase: LCH97_03880, LCH97_05085, LCH97_07545, LCH97_08765, LCH97_11095, glnA (LCH97_16715).
Hydroxypyruvate <=> 2-Hydroxy-3-oxopropanoate (R01394, EC 5.3.1.22). Catalysed by hydroxypyruvate isomerase: LCH97_05465.
D-Glycerate <=> 2-Hydroxy-3-oxopropanoate. D-Glycerate + NAD+ <=> 2-Hydroxy-3-oxopropanoate + NADH + H+ (R01745, EC 1.1.1.60). Catalysed by 2-hydroxy-3-oxopropionate reductase: LCH97_09940.
D-Glycerate <=> 2-Hydroxy-3-oxopropanoate. D-Glycerate + NADP+ <=> 2-Hydroxy-3-oxopropanoate + NADPH + H+ (R01747, EC 1.1.1.60). Catalysed by 2-hydroxy-3-oxopropionate reductase: LCH97_09940.
D-Glycerate => 2-Phospho-D-glycerate. D-Glycerate + ATP <=> 2-Phospho-D-glycerate + ADP (R08572, EC 2.7.1.165). Catalysed by glycerate 2-kinase: LCH97_02665.
Acetate => Acetyl-CoA. ATP + Acetate + CoA <=> AMP + Diphosphate + Acetyl-CoA (R00235, EC 6.2.1.1). Catalysed by acetyl-CoA synthetase: acs (LCH97_05905).
4-Hydroxy-2-oxoglutarate <=> Pyruvate + Glyoxylate (R00470, EC 4.1.3.42). Catalysed by 2-dehydro-3-deoxyphosphogluconate aldolase / (4S)-4-hydroxy-2-oxoglutarate aldolase: LCH97_11690.
N-Formylderivatives => Formate. 10-Formyltetrahydrofolate + H2O <=> Formate + Tetrahydrofolate (R00944, EC 3.5.1.10). Catalysed by formyltetrahydrofolate deformylase: purU (LCH97_08030).
N-Formylderivatives => Formate. L-Formylkynurenine + H2O <=> Formate + L-Kynurenine (R01959, EC 3.5.1.9). Catalysed by arylformamidase: kynB (LCH97_11630).

Compounds on the reference map, across all species
Oxygen; CO2; Ammonia; Pyruvate; Acetyl-CoA; L-Glutamate; 2-Oxoglutarate; Hydrogen peroxide; Acetate; Oxaloacetate; Glycine; Succinate; Glyoxylate; Formate; L-Glutamine; L-Serine; Succinyl-CoA; Propanoyl-CoA; Glycerone phosphate; Butanoyl-CoA; (S)-Malate; Citrate; Glycolate; Hydroxypyruvate; 3-Phospho-D-glycerate; Oxalate; D-Glycerate; Glycolaldehyde; Isocitrate; Oxalyl-CoA; Acetoacetyl-CoA; cis-Aconitate; meso-Tartaric acid; 2-Phospho-D-glycerate; (S)-Methylmalonyl-CoA; Formyl-CoA; Crotonoyl-CoA; Pentanoyl-CoA; (R,R)-Tartaric acid; Dihydroxyfumarate; 2-Phosphoglycolate; 4-Hydroxy-2-oxoglutarate; 2-Hydroxy-3-oxopropanoate; D-Ribulose 1,5-bisphosphate; (R)-Methylmalonyl-CoA; Ethylene glycol; Mesaconate; 3-Ethylmalate; 3-Oxalomalate; 3-Propylmalate; Formyl phosphate; 2-Hydroxy-3-oxoadipate; 2-Hydroxy-3-oxosuccinate; trans-2,3-Epoxysuccinate; (R)-3-Hydroxybutanoyl-CoA; L-threo-3-Methylaspartate; L-Malyl-CoA; L-erythro-3-Methylmalyl-CoA; 2-Methylfumaryl-CoA; N-Formylderivatives; (2S)-Ethylmalonyl-CoA; (2S)-Methylsuccinyl-CoA; (2R)-Ethylmalonyl-CoA; D-Ribulose 1-phosphate

This pathway is Glyoxylate and dicarboxylate metabolism - vog.
KEGG pathway vog00630
Class: Metabolism > Carbohydrate metabolism

Modules complete in this genome
Glyoxylate cycle (M00012)
Glycine cleavage system (M00621)

Related pathways
Glycolysis / Gluconeogenesis; Citrate cycle (TCA cycle); Pentose phosphate pathway; Fatty acid degradation; Purine metabolism; Alanine, aspartate and glutamate metabolism; Glycine, serine and threonine metabolism; Pyruvate metabolism; Carbon fixation by Calvin cycle; Vitamin B6 metabolism; Nitrogen metabolism
